One subsystem of iCN718 strain model 470.2423, a genome-scale metabolic model of Acinetobacter baumannii strain 470.2423: 20 reactions and 13 genes.

- L-Glutamyl-tRNA(Glu) + H+ + Nicotinamide adenine dinucleotide phosphate - reduced → L-Glutamate 1-semialdehyde + Nicotinamide adenine dinucleotide phosphate + TRNA (Glu) in the cytosol. Glutamyl-tRNA reductase (EC 1.2.1.70), encoded by ABAYE2976.
- L-Glutamate 1-semialdehyde → 5-Amino-4-oxopentanoate in the cytosol. Glutamate-1-semialdehyde aminotransferase (EC 5.4.3.8), encoded by ABAYE1011.
- 2 5-Amino-4-oxopentanoate → 2 H2O + H+ + Porphobilinogen in the cytosol. Porphobilinogen synthase (EC 4.2.1.24), encoded by ABAYE2909.
- H2O + 4 Porphobilinogen → Hydroxymethylbilane + 4 Ammonium in the cytosol. Hydroxymethylbilane synthase (EC 2.5.1.61, 4.3.1.8), encoded by ABAYE3508.
- Hydroxymethylbilane → H2O + Uroporphyrinogen III in the cytosol. Uroporphyrinogen-III synthase (EC 4.2.1.75), encoded by ABAYE3507.
- 2 S-Adenosyl-L-methionine + Uroporphyrinogen III ⇌ 2 S-Adenosyl-L-homocysteine + Dihydrosirohydrochlorin + H+ in the cytosol. Uroporphyrinogen methyltransferase (EC 2.1.1.107), encoded by ABAYE0758.
- Dihydrosirohydrochlorin + H+ + Nicotinamide adenine dinucleotide phosphate → Nicotinamide adenine dinucleotide phosphate - reduced + Sirohydrochlorin in the cytosol. PC2DHG, encoded by ABAYE0758.
- Fe2+ + Sirohydrochlorin → 3 H+ + Siroheme C42H36FeN4O16 in the cytosol. Sirohydrochlorin ferrochelatase (EC 4.99.1.4), encoded by ABAYE0758.
- 4 H+ + Uroporphyrinogen III → 4 CO2 + Coproporphyrinogen III in the cytosol. Uroporphyrinogen decarboxylase (uroporphyrinogen III) (EC 4.1.1.37), encoded by ABAYE1106.
- 2 S-Adenosyl-L-methionine + Coproporphyrinogen III → 2 CO2 + 2 5'-Deoxyadenosine + 2 L-Methionine + Protoporphyrinogen IX in the cytosol. Oxygen Independent coproporphyrinogen-III oxidase (EC 1.3.98.3, 1.3.99.22), encoded by ABAYE3379.
- Fe2+ + Protoporphyrin → 2 H+ + Protoheme C34H30FeN4O4 in the cytosol. Ferrochelatase (EC 4.99.1.1), encoded by ABAYE3393.
- Farnesyl diphosphate + H2O + Protoheme C34H30FeN4O4 ⇌ Heme O C49H56FeN4O5 + Diphosphate in the cytosol. Heme O synthase (EC 2.5.1.-), encoded by ABAYE1385.
- ATP C10H12N5O13P3 + Cob(I)alamin + H+ → Adenosylcobalamin + Inorganic triphosphate in the cytosol. Cob(I)alamin adenosyltransferase (EC 2.5.1.17), encoded by ABAYE0605.
- ATP C10H12N5O13P3 + Cobinamide + H+ ⇌ Adenosyl cobinamide + Inorganic triphosphate in the cytosol. Cobinamide adenyltransferase (EC 2.5.1.17), encoded by ABAYE0605.
- Adenosyl cobinamide + ATP C10H12N5O13P3 → Adenosyl cobinamide phosphate + ADP C10H12N5O10P2 + H+ in the cytosol. Adenosyl cobinamide kinase (EC 2.7.1.156), encoded by ABAYE1994.
- Adenosyl cobinamide phosphate + GTP C10H12N5O14P3 + H+ → Adenosine-GDP-cobinamide + Diphosphate in the cytosol. Adenosyl cobinamide phosphate guanyltransferase (EC 2.7.7.62), encoded by ABAYE1994.
- Adenosine-GDP-cobinamide + N1-(alpha-D-ribosyl)-5,6-dimethylbenzimidazole → Adenosylcobalamin + GMP C10H12N5O8P + H+ in the cytosol. Adenosylcobalamin 5'-phosphate synthase (EC 2.7.8.26), encoded by ABAYE1990.
- Adenosyl cobinamide + GTP C10H12N5O14P3 → Adenosyl cobinamide phosphate + GDP C10H12N5O11P2 + H+ in the cytosol. GDOCBIK, encoded by ABAYE1994.
- ATP C10H12N5O13P3 + Cob(I)yrinate a,c diamide + H+ ⇌ Adenosyl cobyrinate diamide + Inorganic triphosphate in the cytosol. Cob(I)yrinic acid a,c-diamide adenosyltransferase (EC 2.5.1.17), encoded by ABAYE0605.
- 4 H+ + Uroporphyrinogen I ⇌ 4 CO2 + Coproporphyrinogen I in the cytosol. Uroporphyrinogen decarboxylase (uroporphyrinogen I) (EC 4.1.1.37), encoded by ABAYE1106.

Subsystem: Porphyrin and chlorophyll metabolism